Gut microbiome atlas model msp_0151: Citrate cycle (TCA cycle)
Organism: Butyricimonas synergistica 2 (metagenomic species pangenome msp_0151)
8 reactions.
The model file names no subsystems; reactions are grouped by the subsystem or pathway that their identifiers have in BiGG, VMH, KEGG or MetaCyc, so a group may be only a fragment of its pathway.

- H+ + Oxalosuccinate -> CO2 + 2-Oxoglutarate in the cytosol. Oxalosuccinate:NADP+ oxidoreductase (decarboxylating) (EC 1.1.1.42), no gene assigned.
- CoA + 2-Oxoglutarate + 2 Oxidizedferredoxin -> CO2 + 2 H+ + Succinyl-CoA + 2 Reducedferredoxin in the cytosol. 2-oxoglutarate:ferredoxin oxidoreductase (decarboxylating) (EC 1.2.7.3), no gene assigned.
- ATP + CoA + Succinate <-> ADP + Phosphate + Succinyl-CoA in the cytosol. Succinate:CoA ligase (ADP-forming) (EC 6.2.1.4, 6.2.1.5), no gene assigned.
- NAD + L-Malate <-> NADH + Oxaloacetate + H+ in the cytosol. (S)-malate:NAD+ oxidoreductase (EC 1.1.1.37), no gene assigned.
- ATP + Pyruvate + H2CO3 <-> ADP + Phosphate + Oxaloacetate + H+ in the cytosol. Pyruvate:carbon-dioxide ligase (ADP-forming) (EC 6.4.1.1), no gene assigned.
- L-Malate <-> H2O + Fumarate in the cytosol. (S)-Malate hydro-lyase (EC 4.2.1.2), no gene assigned.
- Succinate + Q <-> Fumarate + QH2 in the cytosol. Succinate:ubiquinone oxidoreductase (EC 1.3.5.1), no gene assigned.
- NADPH + H+ + Oxalosuccinate -> NADP + Isocitrate in the cytosol. Isocitrate:NADP+ oxidoreductase (decarboxylating) (EC 1.1.1.42), no gene assigned.